Pathway: Carbon metabolism - Liquorilactobacillus nagelii
KEGG pathway lng01200
Organism: Liquorilactobacillus nagelii (Prokaryotes > Bacteria > Bacilli > Liquorilactobacillus)
The steps and any description are KEGG's general ones. This genome's genes are matched to them by orthology.
Class: Pathway map

[Glycolysis (Embden-Meyerhof pathway), glucose => pyruvate (module M00001, complete in this genome)]
(1) alpha-D-Glucose => alpha-D-Glucose 6-phosphate. ATP + alpha-D-Glucose <=> ADP + alpha-D-Glucose 6-phosphate (R01786, EC 2.7.1.2). Catalysed by glucokinase: BSQ50_07330.
(2) alpha-D-Glucose 6-phosphate <=> D-Fructose 6-phosphate (R13199, EC 5.3.1.9). Catalysed by glucose-6-phosphate isomerase: pgi (BSQ50_08580).
(3) D-Fructose 6-phosphate => D-Fructose 1,6-bisphosphate. ATP + D-Fructose 6-phosphate <=> ADP + D-Fructose 1,6-bisphosphate (R00756, EC 2.7.1.11). Catalysed by 6-phosphofructokinase 1: BSQ50_06330.
(4) D-Fructose 1,6-bisphosphate <=> Glycerone phosphate + D-Glyceraldehyde 3-phosphate (R01068, EC 4.1.2.13). Catalysed by fructose-bisphosphate aldolase, class II: BSQ50_04840, BSQ50_07790.
(5) Glycerone phosphate <=> D-Glyceraldehyde 3-phosphate. D-Glyceraldehyde 3-phosphate <=> Glycerone phosphate (R01015, EC 5.3.1.1). Catalysed by triosephosphate isomerase (TIM): BSQ50_02645.
(6) D-Glyceraldehyde 3-phosphate <=> 3-Phospho-D-glyceroyl phosphate. D-Glyceraldehyde 3-phosphate + Orthophosphate + NAD+ <=> 3-Phospho-D-glyceroyl phosphate + NADH + H+ (R01061, EC 1.2.1.12). Catalysed by glyceraldehyde 3-phosphate dehydrogenase (phosphorylating): BSQ50_02635.
(7) 3-Phospho-D-glyceroyl phosphate <=> 3-Phospho-D-glycerate. ATP + 3-Phospho-D-glycerate <=> ADP + 3-Phospho-D-glyceroyl phosphate (R01512, EC 2.7.2.3). Catalysed by phosphoglycerate kinase: BSQ50_02640.
(8) 3-Phospho-D-glycerate <=> 2-Phospho-D-glycerate. 2-Phospho-D-glycerate <=> 3-Phospho-D-glycerate (R01518, EC 5.4.2.11). Catalysed by 2,3-bisphosphoglycerate-dependent phosphoglycerate mutase: BSQ50_02110, gpmA (BSQ50_09155).
(9) 2-Phospho-D-glycerate <=> Phosphoenolpyruvate. 2-Phospho-D-glycerate <=> Phosphoenolpyruvate + H2O (R00658, EC 4.2.1.11). Catalysed by enolase 1/2/3: BSQ50_02650, BSQ50_05885.
(10) Phosphoenolpyruvate => Pyruvate. ATP + Pyruvate <=> ADP + Phosphoenolpyruvate (R00200, EC 2.7.1.40). Catalysed by pyruvate kinase: BSQ50_06325.

[Pentose phosphate pathway, oxidative phase, glucose-6P => ribulose-5P (module M00006, complete in this genome)]
(1) beta-D-Glucose 6-phosphate => D-Glucono-1,5-lactone 6-phosphate. beta-D-Glucose 6-phosphate + NADP+ <=> D-Glucono-1,5-lactone 6-phosphate + NADPH + H+ (R02736, EC 1.1.1.363, 1.1.1.49). Catalysed by glucose-6-phosphate 1-dehydrogenase: BSQ50_02990. Alternatively: beta-D-Glucose 6-phosphate + NAD+ <=> D-Glucono-1,5-lactone 6-phosphate + NADH + H+ (R10907, EC 1.1.1.363). Catalysed by glucose-6-phosphate 1-dehydrogenase: BSQ50_02990.
(2) D-Glucono-1,5-lactone 6-phosphate => 6-Phospho-D-gluconate. D-Glucono-1,5-lactone 6-phosphate + H2O <=> 6-Phospho-D-gluconate (R02035, EC 3.1.1.31). Catalysed by 6-phosphogluconolactonase: BSQ50_02805.
(3) 6-Phospho-D-gluconate => D-Ribulose 5-phosphate. 6-Phospho-D-gluconate + NADP+ <=> D-Ribulose 5-phosphate + CO2 + NADPH + H+ (R01528, EC 1.1.1.44). Catalysed by 6-phosphogluconate dehydrogenase: BSQ50_06855, BSQ50_10385. Alternatively: 6-Phospho-D-gluconate + NAD+ <=> D-Ribulose 5-phosphate + CO2 + NADH + H+ (R10221, EC 1.1.1.343). Catalysed by 6-phosphogluconate dehydrogenase: BSQ50_06855, BSQ50_10385.

[Citrate cycle, first carbon oxidation, oxaloacetate => 2-oxoglutarate (module M00010, complete in this genome)]
(1) Oxaloacetate + Acetyl-CoA <=> Citrate. Citrate + CoA <=> Acetyl-CoA + H2O + Oxaloacetate (R00351, EC 2.3.3.1, 2.3.3.5). Catalysed by citrate synthase: BSQ50_08110.
(2) Citrate => Isocitrate. Citrate <=> cis-Aconitate + H2O (R01325, EC 4.2.1.3). Catalysed by aconitate hydratase: BSQ50_08115. Then: Isocitrate <=> cis-Aconitate + H2O (R01900, EC 4.2.1.3). Catalysed by aconitate hydratase: BSQ50_08115. Alternatively: Citrate <=> Isocitrate (R01324, EC 4.2.1.3). Catalysed by aconitate hydratase: BSQ50_08115.
(3) Isocitrate => 2-Oxoglutarate. Isocitrate + NADP+ <=> Oxalosuccinate + NADPH + H+ (R01899, EC 1.1.1.42). Catalysed by isocitrate dehydrogenase: BSQ50_08105. Then: Oxalosuccinate <=> 2-Oxoglutarate + CO2 (R00268, EC 1.1.1.42). Catalysed by isocitrate dehydrogenase: BSQ50_08105. Alternatively: Isocitrate + NADP+ <=> 2-Oxoglutarate + CO2 + NADPH + H+ (R00267, EC 1.1.1.42). Catalysed by isocitrate dehydrogenase: BSQ50_08105.

[Pyruvate oxidation, pyruvate => acetyl-CoA (module M00307, complete in this genome)]
(1) Pyruvate + Thiamin diphosphate => 2-(alpha-Hydroxyethyl)thiamine diphosphate. Pyruvate + Thiamin diphosphate <=> 2-(alpha-Hydroxyethyl)thiamine diphosphate + CO2 (R00014, EC 1.2.4.1). Catalysed by pyruvate dehydrogenase E1 component subunit alpha: BSQ50_00245; pyruvate dehydrogenase E1 component subunit beta: BSQ50_00250.
(2) 2-(alpha-Hydroxyethyl)thiamine diphosphate + Enzyme N6-(lipoyl)lysine <=> [Dihydrolipoyllysine-residue acetyltransferase] S-acetyldihydrolipoyllysine + Thiamin diphosphate (R03270, EC 1.2.4.1). Catalysed by pyruvate dehydrogenase E1 component subunit alpha: BSQ50_00245; pyruvate dehydrogenase E1 component subunit beta: BSQ50_00250.
(3) [Dihydrolipoyllysine-residue acetyltransferase] S-acetyldihydrolipoyllysine => Acetyl-CoA + Enzyme N6-(dihydrolipoyl)lysine. Acetyl-CoA + Enzyme N6-(dihydrolipoyl)lysine <=> CoA + [Dihydrolipoyllysine-residue acetyltransferase] S-acetyldihydrolipoyllysine (R02569, EC 2.3.1.12). Catalysed by pyruvate dehydrogenase E2 component (dihydrolipoyllysine-residue acetyltransferase): BSQ50_00255.
* Alternative to steps 1-3: Pyruvate => Acetyl-CoA. Pyruvate + CoA + NAD+ <=> Acetyl-CoA + CO2 + NADH + H+ (R00209, EC 1.2.1.104). Catalysed by pyruvate dehydrogenase E1 component subunit alpha: BSQ50_00245; pyruvate dehydrogenase E1 component subunit beta: BSQ50_00250; dihydrolipoyl dehydrogenase: BSQ50_00260; pyruvate dehydrogenase E2 component (dihydrolipoyllysine-residue acetyltransferase): BSQ50_00255. Alternatively: 2 Reduced ferredoxin + Acetyl-CoA + CO2 + 2 H+ <=> 2 Oxidized ferredoxin + Pyruvate + CoA (R01196, EC 1.2.7.1). Catalysed by pyruvate-ferredoxin/flavodoxin oxidoreductase: BSQ50_09430. Alternatively: Pyruvate + CoA + Oxidized flavodoxin <=> Acetyl-CoA + CO2 + Reduced flavodoxin (R10866, EC 1.2.8.1). Catalysed by pyruvate-ferredoxin/flavodoxin oxidoreductase: BSQ50_09430.
(4) Enzyme N6-(dihydrolipoyl)lysine => Enzyme N6-(lipoyl)lysine. Enzyme N6-(dihydrolipoyl)lysine + NAD+ <=> Enzyme N6-(lipoyl)lysine + NADH + H+ (R07618, EC 1.8.1.4). Catalysed by dihydrolipoyl dehydrogenase: BSQ50_00260.

[Cysteine biosynthesis, serine => cysteine (module M00021, complete in this genome)]
(1) L-Serine => O-Acetyl-L-serine. L-Serine + Acetyl-CoA <=> O-Acetyl-L-serine + CoA (R00586, EC 2.3.1.30). Catalysed by serine O-acetyltransferase: BSQ50_10550.
(2) O-Acetyl-L-serine + Hydrogen sulfide => L-Cysteine. O-Acetyl-L-serine + Hydrogen sulfide <=> L-Cysteine + Acetate (R00897, EC 2.5.1.47). Catalysed by cysteine synthase: BSQ50_06370, BSQ50_10555.

[Phosphate acetyltransferase-acetate kinase pathway, acetyl-CoA => acetate (module M00579, complete in this genome)]
(1) Acetyl-CoA <=> Acetyl phosphate. Acetyl-CoA + Orthophosphate <=> CoA + Acetyl phosphate (R00230, EC 2.3.1.8). Catalysed by phosphate acetyltransferase: BSQ50_02695.
(2) Acetyl phosphate <=> Acetate. ATP + Acetate <=> ADP + Acetyl phosphate (R00315, EC 2.7.2.1). Catalysed by acetate kinase: BSQ50_01685, BSQ50_04570, BSQ50_07705, BSQ50_08365.

[Pentose phosphate pathway (Pentose phosphate cycle) (module M00004, partly present)]
(1) beta-D-Glucose 6-phosphate => D-Glucono-1,5-lactone 6-phosphate. Reaction R02736 (BSQ50_02990), as in step 1 of module M00006. Alternatively: Reaction R10907 (BSQ50_02990), as in step 1 of module M00006.
(2) D-Glucono-1,5-lactone 6-phosphate => 6-Phospho-D-gluconate. Reaction R02035 (BSQ50_02805), as in step 2 of module M00006.
(3) 6-Phospho-D-gluconate => D-Ribulose 5-phosphate. Reaction R01528 (BSQ50_06855, BSQ50_10385), as in step 3 of module M00006. Alternatively: Reaction R10221 (BSQ50_06855, BSQ50_10385), as in step 3 of module M00006.
(4) D-Ribulose 5-phosphate <=> D-Xylulose 5-phosphate (R01529, EC 5.1.3.1). Catalysed by ribulose-phosphate 3-epimerase: BSQ50_07245.
(5) From the product of step 3: D-Ribulose 5-phosphate <=> D-Ribose 5-phosphate. D-Ribose 5-phosphate <=> D-Ribulose 5-phosphate (R01056, EC 5.3.1.6). Catalysed by ribose 5-phosphate isomerase A: BSQ50_02120, BSQ50_09890; ribose 5-phosphate isomerase B: BSQ50_04870, BSQ50_08850.
(6) D-Ribose 5-phosphate + D-Xylulose 5-phosphate <=> Sedoheptulose 7-phosphate + D-Glyceraldehyde 3-phosphate. Sedoheptulose 7-phosphate + D-Glyceraldehyde 3-phosphate <=> D-Ribose 5-phosphate + D-Xylulose 5-phosphate (R01641, EC 2.2.1.1). Catalysed by transketolase: BSQ50_03545.
(7) Sedoheptulose 7-phosphate + D-Glyceraldehyde 3-phosphate <=> D-Erythrose 4-phosphate + D-Fructose 6-phosphate. Reaction R08575. No gene is listed for this step.
(8) D-Erythrose 4-phosphate + D-Xylulose 5-phosphate <=> D-Fructose 6-phosphate + D-Glyceraldehyde 3-phosphate. D-Fructose 6-phosphate + D-Glyceraldehyde 3-phosphate <=> D-Erythrose 4-phosphate + D-Xylulose 5-phosphate (R01067, EC 2.2.1.1). Catalysed by transketolase: BSQ50_03545.
(9) D-Fructose 6-phosphate <=> alpha-D-Glucose 6-phosphate. Reaction R13199 (pgi), as in step 2 of module M00001.
(10) alpha-D-Glucose 6-phosphate <=> beta-D-Glucose 6-phosphate (R02739, EC 5.3.1.9). Catalysed by glucose-6-phosphate isomerase: pgi.

[Semi-phosphorylative Entner-Doudoroff pathway, gluconate => glycerate-3P (module M00308, partly present)]
(1) D-Gluconic acid => 2-Dehydro-3-deoxy-D-gluconate. Reaction R01538. No gene is listed for this step.
(2) 2-Dehydro-3-deoxy-D-gluconate => 2-Dehydro-3-deoxy-6-phospho-D-gluconate. ATP + 2-Dehydro-3-deoxy-D-gluconate <=> ADP + 2-Dehydro-3-deoxy-6-phospho-D-gluconate (R01541, EC 2.7.1.45). Catalysed by 2-dehydro-3-deoxygluconokinase: BSQ50_09440, BSQ50_09480, BSQ50_09485, BSQ50_09515, BSQ50_09525.
(3) 2-Dehydro-3-deoxy-6-phospho-D-gluconate <=> D-Glyceraldehyde 3-phosphate + Pyruvate (R05605, EC 4.1.2.14). Catalysed by 2-dehydro-3-deoxyphosphogluconate aldolase / (4S)-4-hydroxy-2-oxoglutarate aldolase: BSQ50_09475, BSQ50_09510, BSQ50_09550.
(4) D-Glyceraldehyde 3-phosphate <=> 3-Phospho-D-glyceroyl phosphate. Reaction R01061 (BSQ50_02635), as in step 6 of module M00001.
(5) 3-Phospho-D-glyceroyl phosphate <=> 3-Phospho-D-glycerate. Reaction R01512 (BSQ50_02640), as in step 7 of module M00001.

[Serine biosynthesis, glycerate-3P => serine (module M00020, partly present)]
(1) 3-Phospho-D-glycerate => 3-Phosphonooxypyruvate. 3-Phospho-D-glycerate + NAD+ <=> 3-Phosphonooxypyruvate + NADH + H+ (R01513, EC 1.1.1.95). Catalysed by D-3-phosphoglycerate dehydrogenase / 2-oxoglutarate reductase: BSQ50_10655, BSQ50_11225.
(2) 3-Phosphonooxypyruvate => O-Phospho-L-serine. O-Phospho-L-serine + 2-Oxoglutarate <=> 3-Phosphonooxypyruvate + L-Glutamate (R04173, EC 2.6.1.52). Catalysed by phosphoserine aminotransferase: BSQ50_11230.
(3) O-Phospho-L-serine => L-Serine. Reaction R00582. No gene is listed for this step.

[Further reactions]
* Acetyl-CoA => Malonyl-CoA. ATP + Acetyl-CoA + HCO3- <=> ADP + Orthophosphate + Malonyl-CoA (R00742, EC 6.4.1.2). Catalysed by acetyl-CoA carboxylase, biotin carboxylase subunit: BSQ50_02970, BSQ50_03605; acetyl-CoA carboxylase carboxyl transferase subunit alpha: BSQ50_02980; acetyl-CoA carboxylase carboxyl transferase subunit beta: BSQ50_02975; acetyl-CoA carboxylase biotin carboxyl carrier protein: BSQ50_02960, BSQ50_03600.
* Fumarate <=> (S)-Malate. (S)-Malate <=> Fumarate + H2O (R01082, EC 4.2.1.2). Catalysed by fumarate hydratase, class II: BSQ50_03250.
* Acetoacetyl-CoA <=> Acetyl-CoA. 2 Acetyl-CoA <=> CoA + Acetoacetyl-CoA (R00238, EC 2.3.1.9). Catalysed by acetyl-CoA C-acetyltransferase: BSQ50_09805.
* Pyruvate => Phosphoenolpyruvate. ATP + Pyruvate + H2O <=> AMP + Phosphoenolpyruvate + Orthophosphate (R00199, EC 2.7.9.2). Catalysed by pyruvate, water dikinase: BSQ50_01625.
* D-Erythrose 4-phosphate + Glycerone phosphate => Sedoheptulose 1,7-bisphosphate. Sedoheptulose 1,7-bisphosphate <=> Glycerone phosphate + D-Erythrose 4-phosphate (R01829, EC 4.1.2.13). Catalysed by fructose-bisphosphate aldolase, class II: BSQ50_04840, BSQ50_07790.
* Pyruvate => Oxaloacetate. ATP + Pyruvate + HCO3- <=> ADP + Orthophosphate + Oxaloacetate (R00344, EC 6.4.1.1). Catalysed by pyruvate carboxylase: BSQ50_06945.
* Glycine => L-Serine. 5,10-Methylenetetrahydrofolate + Glycine + H2O <=> Tetrahydrofolate + L-Serine (R00945, EC 2.1.2.1). Catalysed by glycine hydroxymethyltransferase: glyA (BSQ50_03465).
* Hydroxypyruvate => D-Glycerate. D-Glycerate + NAD+ <=> Hydroxypyruvate + NADH + H+ (R01388, EC 1.1.1.29). Catalysed by glycerate dehydrogenase: BSQ50_10130.
* Glycine => Ammonia. Glycine + Tetrahydrofolate + NAD+ <=> 5,10-Methylenetetrahydrofolate + Ammonia + CO2 + NADH + H+ (R01221, EC 1.4.1.27). Catalysed by dihydrolipoyl dehydrogenase: BSQ50_00260.
* (S)-Malate <=> Pyruvate. (S)-Malate + NAD+ <=> Pyruvate + CO2 + NADH + H+ (R00214, EC 1.1.1.38). Catalysed by malate dehydrogenase (oxaloacetate-decarboxylating): BSQ50_03205, BSQ50_08740.
* Formate + Tetrahydrofolate => 10-Formyltetrahydrofolate. Tetrahydrofolate + Formate + ATP <=> ADP + Orthophosphate + 10-Formyltetrahydrofolate (R00943, EC 6.3.4.3). Catalysed by formate--tetrahydrofolate ligase: BSQ50_04290.
* 10-Formyltetrahydrofolate => 5,10-Methenyltetrahydrofolate. 5,10-Methenyltetrahydrofolate + H2O <=> 10-Formyltetrahydrofolate + H+ (R01655, EC 3.5.4.9). Catalysed by methylenetetrahydrofolate dehydrogenase (NADP+) / methenyltetrahydrofolate cyclohydrolase: BSQ50_06705.
* 5,10-Methenyltetrahydrofolate => 5,10-Methylenetetrahydrofolate. 5,10-Methylenetetrahydrofolate + NADP+ <=> 5,10-Methenyltetrahydrofolate + NADPH (R01220, EC 1.5.1.5). Catalysed by methylenetetrahydrofolate dehydrogenase (NADP+) / methenyltetrahydrofolate cyclohydrolase: BSQ50_06705.
* 5,10-Methylenetetrahydrofolate => 5-Methyltetrahydrofolate. 5-Methyltetrahydrofolate + NAD+ <=> 5,10-Methylenetetrahydrofolate + NADH + H+ (R07168, EC 1.5.1.54). Catalysed by methylenetetrahydrofolate reductase (NADH): BSQ50_04040.
* Dihydrolipoylprotein => Lipoylprotein. Dihydrolipoylprotein + NAD+ <=> Lipoylprotein + NADH + H+ (R03815, EC 1.8.1.4). Catalysed by dihydrolipoyl dehydrogenase: BSQ50_00260.
* D-Ribose 5-phosphate <=> 5-Phospho-alpha-D-ribose 1-diphosphate. ATP + D-Ribose 5-phosphate <=> AMP + 5-Phospho-alpha-D-ribose 1-diphosphate (R01049, EC 2.7.6.1). Catalysed by ribose-phosphate pyrophosphokinase: BSQ50_00725, BSQ50_01800.
* (Z)-But-2-ene-1,2,3-tricarboxylate <=> (2S,3R)-3-Hydroxybutane-1,2,3-tricarboxylate. (2S,3R)-3-Hydroxybutane-1,2,3-tricarboxylate <=> (Z)-But-2-ene-1,2,3-tricarboxylate + H2O (R04425, EC 4.2.1.99). Catalysed by aconitate hydratase A / 2-methylisocitrate dehydratase: BSQ50_08115.
* Succinate semialdehyde <=> 4-Hydroxybutanoic acid. 4-Hydroxybutanoic acid + NAD+ <=> Succinate semialdehyde + NADH + H+ (R01644, EC 1.1.1.61). Catalysed by 4-hydroxybutyrate dehydrogenase: BSQ50_05330.
* (S)-3-Hydroxybutanoyl-CoA <=> Acetoacetyl-CoA. (S)-3-Hydroxybutanoyl-CoA + NADP+ <=> Acetoacetyl-CoA + NADPH + H+ (R01976, EC 1.1.1.157). Catalysed by 3-hydroxybutyryl-CoA dehydrogenase: BSQ50_10215.
* 2-Oxoglutarate => Succinyl-CoA. 2-Oxoglutarate + CoA + NAD+ <=> Succinyl-CoA + CO2 + NADH + H+ (R08549, EC 1.2.1.105). Catalysed by dihydrolipoyl dehydrogenase: BSQ50_00260.
* alpha-D-Glucose 6-phosphate <=> beta-D-Fructose 6-phosphate (R02740, EC 5.3.1.9). Catalysed by glucose-6-phosphate isomerase: pgi.
* L-Serine => Ammonia + Pyruvate. L-Serine <=> Pyruvate + Ammonia (R00220, EC 4.3.1.17). Catalysed by L-serine dehydratase: BSQ50_04000, BSQ50_04005, BSQ50_05470, BSQ50_05475.
* Ammonia => Carbamoyl phosphate. ATP + Ammonia + HCO3- <=> ADP + Carbamoyl phosphate + H2O (R00150, EC 2.7.2.2). Catalysed by carbamate kinase: BSQ50_08690, BSQ50_10255.
* D-Gluconic acid => 6-Phospho-D-gluconate. ATP + D-Gluconic acid <=> ADP + 6-Phospho-D-gluconate (R01737, EC 2.7.1.12). Catalysed by gluconokinase: BSQ50_10380.

[Modules complete in this genome]
* Cysteine biosynthesis, serine => cysteine (M00021)
* Citrate cycle, first carbon oxidation, oxaloacetate => 2-oxoglutarate (M00010)
* Glycolysis, core module involving three-carbon compounds (M00002)
* PRPP biosynthesis, ribose-5P => PRPP (M00005)
* Pentose phosphate pathway, oxidative phase, glucose-6P => ribulose-5P (M00006)
* Glycolysis (Embden-Meyerhof pathway), glucose => pyruvate (M00001)
* Phosphate acetyltransferase-acetate kinase pathway, acetyl-CoA => acetate (M00579)
* Pyruvate oxidation, pyruvate => acetyl-CoA (M00307)
